MAGs_co_5657 (ParkinsonLab/ChickenGIT_modeling): Calvin-Benson-Bassham cycle
Organism: an organism or community that the file does not name
20 reactions and 6 genes.

reaction | equation | compartment | EC | gene rule | PMID
rxn00786_c0: D-fructose-1,6-bisphosphate D-glyceraldehyde-3-phosphate-lyase (glycerone-phosphate-forming) | D-fructose-1,6-bisphosphate <-> Glyceraldehyde3-phosphate + Glycerone-phosphate | cytosol | 4.1.2.13, 4.1.2.7 | MAGs_co_5657_fna1_39886_38864 | -
rxn00747_c0: D-glyceraldehyde-3-phosphate aldose-ketose-isomerase | Glyceraldehyde3-phosphate <-> Glycerone-phosphate | cytosol | 5.3.1.1 | MAGs_co_5657_fna2_273050_273796 | -
rxn01334_c0: Sedoheptulose 1,7-bisphosphate D-glyceraldehyde-3-phosphate-lyase | Sedoheptulose 1,7-bisphosphate <-> Glycerone-phosphate + D-Erythrose4-phosphate | cytosol | 4.1.2.13, 4.1.2.7 | MAGs_co_5657_fna1_39886_38864 | -
rxn01870_c0: D-Fructose 1-phosphate D-glyceraldehyde-3-phosphate-lyase | D-fructose-1-phosphate <-> Glycerone-phosphate + D-Glyceraldehyde | cytosol | 4.1.2.13, 4.1.2.7 | MAGs_co_5657_fna1_39886_38864 | -
rxn15116_c0: beta-D-fructose-1,6-bisphosphate D-glyceraldehyde-3-phosphate-lyase (glycerone-phosphate-forming) | 1,6-di-O-phosphonato-beta-D-fructofuranose <-> Glyceraldehyde3-phosphate + Glycerone-phosphate | cytosol | 4.1.2.13, 4.1.2.7 | MAGs_co_5657_fna1_39886_38864 | -
rxn00785_c0: D-Fructose 6-phosphate:D-glyceraldehyde-3-phosphate glycolaldehyde transferase | D-fructose-6-phosphate + Glyceraldehyde3-phosphate <-> D-Xylulose5-phosphate + D-Erythrose4-phosphate | cytosol | 2.2.1.1 | MAGs_co_5657_fna2_137577_135649 | -
rxn01116_c0: D-Ribulose-5-phosphate 3-epimerase | D-Ribulose5-phosphate <-> D-Xylulose5-phosphate | cytosol | 5.1.3.1 | MAGs_co_5657_fna6_108329_107688 | -
rxn01200_c0: Sedoheptulose-7-phosphate:D-glyceraldehyde-3-phosphate glycolaldehyde transferase | Glyceraldehyde3-phosphate + Sedoheptulose7-phosphate <-> ribose-5-phosphate + D-Xylulose5-phosphate | cytosol | 2.2.1.1 | MAGs_co_5657_fna2_137577_135649 | -
rxn00777_c0: D-ribose-5-phosphate aldose-ketose-isomerase | ribose-5-phosphate <-> D-Ribulose5-phosphate | cytosol | 5.3.1.6 | - | -
rxn15114_c0: D-ribose-5-phosphate aldose-ketose-isomerase | alpha-D-Ribose 5-phosphate <-> D-Ribulose5-phosphate | cytosol | 5.3.1.6 | - | -
rxn04443_c0: sedoheptulose-7-phosphate:D-glyceraldehyde-3-phosphate glycolaldehydetransferase | ribose-5-phosphate + Aminofructose 6-phosphate <-> Sedoheptulose7-phosphate + Iminoerythrose 4-phosphate | cytosol | 2.2.1.1 | MAGs_co_5657_fna2_137577_135649 | -
rxn04678_c0: D-Sedoheptulose-7-phosphate:thiamin diphosphate glycolaldehydetransferase | Sedoheptulose7-phosphate + TPP <-> ribose-5-phosphate + 2-(1,2-Dihydroxyethyl)-TPP | cytosol | 2.2.1.1 | MAGs_co_5657_fna2_137577_135649 | -
rxn04676_c0: D-xylulose-5-phosphate:thiamin diphosphate glycolaldehydetransferase | D-Xylulose5-phosphate + TPP <-> Glyceraldehyde3-phosphate + 2-(1,2-Dihydroxyethyl)-TPP | cytosol | 2.2.1.1 | MAGs_co_5657_fna2_137577_135649 | -
rxn15228_c0: Sedoheptulose-7-phosphate:D-glyceraldehyde-3-phosphate glycolaldehyde transferase | Glyceraldehyde3-phosphate + Sedoheptulose7-phosphate <-> D-Xylulose5-phosphate + alpha-D-Ribose 5-phosphate | cytosol | 2.2.1.1 | MAGs_co_5657_fna2_137577_135649 | -
rxn15271_c0: beta-D-Fructose 6-phosphate:D-glyceraldehyde-3-phosphate glycolaldehyde transferase | Glyceraldehyde3-phosphate + 6-O-phosphonato-beta-D-fructofuranose <-> D-Xylulose5-phosphate + D-Erythrose4-phosphate | cytosol | 2.2.1.1 | MAGs_co_5657_fna2_137577_135649 | -
rxn15630_c0: sedoheptulose-7-phosphate:D-glyceraldehyde-3-phosphate glycolaldehydetransferase | Aminofructose 6-phosphate + alpha-D-Ribose 5-phosphate <-> Sedoheptulose7-phosphate + Iminoerythrose 4-phosphate | cytosol | 2.2.1.1 | MAGs_co_5657_fna2_137577_135649 | -
rxn15640_c0: D-Sedoheptulose-7-phosphate:thiamin diphosphate glycolaldehydetransferase | Sedoheptulose7-phosphate + TPP <-> 2-(1,2-Dihydroxyethyl)-TPP + alpha-D-Ribose 5-phosphate | cytosol | 2.2.1.1 | MAGs_co_5657_fna2_137577_135649 | -
rxn01100_c0: ATP:3-phospho-D-glycerate 1-phosphotransferase | ATP + 3-Phosphoglycerate <-> ADP + 1,3-Bisphospho-D-glycerate | cytosol | 2.7.2.3 | MAGs_co_5657_fna2_75806_74610 | -
rxn00782_c0: D-Glyceraldehyde-3-phosphate:NADP+ oxidoreductase(phosphorylating) | H+ + NADPH + 1,3-Bisphospho-D-glycerate -> Phosphate + NADP + Glyceraldehyde3-phosphate | cytosol | 1.2.1.13 | MAGs_co_5657_fna2_76918_75926 | -
rxn33862_c0: Ribulose Phosphate 3 Epimerase | L-ribulose-5-phosphate <-> L-Xylulose 5-phosphate | cytosol | 5.1.3.1 | MAGs_co_5657_fna6_108329_107688 | -

Genes: MAGs_co_5657_fna2_273050_273796, MAGs_co_5657_fna2_76918_75926, MAGs_co_5657_fna2_137577_135649, MAGs_co_5657_fna1_39886_38864, MAGs_co_5657_fna2_75806_74610, MAGs_co_5657_fna6_108329_107688